One subsystem of AGORA2 Clostridium clostridioforme 90A1, a genome-scale metabolic model of Clostridium clostridioforme 90A1, version 2.01: 3 reactions and 3 genes.

reaction | equation | compartment | EC | gene rule | PMID
Ornithine racemase | Ornithine <-> D-ornithinium(1+) | cytosol | - | WP_002586636.1_A or WP_002586636.1_B | -
D-threo-2,4-diaminopentanoate:NAD+ oxidoreductase (deaminating) | 2,4-Diaminopentanoate + H2O + NAD+ <-> 2-Amino-4-oxopentanoate + H+ + NADH + Ammonium | cytosol | - | WP_002587582.1 | -
D-threo-2,4-diaminopentanoate:NADP+ oxidoreductase(phosphorylating) | 2,4-Diaminopentanoate + H2O + NADP+ <-> 2-Amino-4-oxopentanoate + H+ + NADPH + Ammonium | cytosol | - | WP_002587582.1 | -

Genes: WP_002586636.1_A, WP_002586636.1_B, WP_002587582.1

Subsystem: D-Arginine and D-ornithine metabolism